Organism: Drosophila melanogaster
Category: Metabolic

Summary
A triglyceride (TG, triacylglycerol, TAG, or triacylglyceride) is an ester derived from glycerol and three fatty acids. Triglycerides are the main constituents of body fat in humans and other animals, as well as vegetable fat (Wikipedia). De novo biosynthesis of triglycerides is also known as the phosphatidic acid pathway. All membrane-localized enzymes are coloured dark green in the image. First, dihydroxyacetone phosphate (or glycerone phosphate) from glycolysis is used by the cytoplasmic enzyme glycerol-3-phosphate dehydrogenase [NAD(+)] to synthesize sn-glycerol 3-phosphate. Second, the mitochondrial outer membrane enzyme glycerol-3-phosphate acyltransferase esterifies an acyl-group to the sn-1 position of sn-glycerol 3-phosphate to form 1-acyl-sn-glycerol 3-phosphate (lysophosphatidic acid or LPA). The next three steps are localized to the endoplasmic reticulum membrane. The enzyme 1-acyl-sn-glycerol-3-phosphate acyltransferase converts LPA into phosphatidic acid (1,2-diacyl-sn-glycerol 3-phosphate) by esterifying an acyl-group to the sn-2 position of the glycerol backbone. Next, phosphatidate phosphatase catalyzes the conversion of phosphatidic acid into diacylglycerol. Last, the enzyme diacylglycerol O-acyltransferase synthesizes triacylglycerol from diacylglycerol and a fatty acyl-CoA.

Proteins
Putative phosphatidate phosphatase (wun, Q9V576); BcDNA.GH07066 (mino, Q9Y137); O-acyltransferase (CG8112, Q8MYW9); 1-acyl-sn-glycerol-3-phosphate acyltransferase (Agpat1, Q9VYJ4); Glycerol-3-phosphate dehydrogenase [NAD(+)], cytoplasmic (Gpdh, Q9VML0)

Metabolites
Coenzyme A; DG(14:1(9Z)/18:0/0:0); Dihydroxyacetone phosphate; Glycerol 3-phosphate; Hydrogen Ion; LPA(14:1(9Z)/0:0); Myristoleoyl-CoA; NAD; NADH; PA(14:1(9Z)/18:0); Phosphate; Stearoyl-CoA; TG(14:1(9Z)/18:0/18:0); Water

Reactions
1. NADH + Dihydroxyacetone phosphate + Hydrogen Ion => NAD + Glycerol 3-phosphate; catalysed by Glycerol-3-phosphate dehydrogenase [NAD(+)], cytoplasmic (Gpdh)
2. Myristoleoyl-CoA + Glycerol 3-phosphate => Coenzyme A + LPA(14:1(9Z)/0:0); catalysed by BcDNA.GH07066 (mino)
3. Transport: LPA(14:1(9Z)/0:0) [Mitochondrial Outer Membrane] => LPA(14:1(9Z)/0:0) [Endoplasmic Reticulum Membrane]
4. Stearoyl-CoA + LPA(14:1(9Z)/0:0) => Coenzyme A + PA(14:1(9Z)/18:0); catalysed by 1-acyl-sn-glycerol-3-phosphate acyltransferase (Agpat1)
5. Water + PA(14:1(9Z)/18:0) => DG(14:1(9Z)/18:0/0:0) + Phosphate; catalysed by Phosphatidate phosphatase (wun)
6. Stearoyl-CoA + DG(14:1(9Z)/18:0/0:0) => Coenzyme A + TG(14:1(9Z)/18:0/18:0); catalysed by O-acyltransferase (CG8112)

Linked pathways
Glycolysis via Dihydroxyacetone phosphate

References
PMID 8944226, PMID 21676256

Pathway: De Novo Triacylglycerol Biosynthesis TG(14:1(9Z)/18:0/18:0) (SMP0095840, PW096863)